One subsystem of AGORA2 Acinetobacter baumannii Naval 113, a genome-scale metabolic model of Acinetobacter baumannii Naval 113, version 2.01: 22 reactions and 28 genes.

1. Aminoacetone:Oxygen Oxidoreductase (Deaminating) (Flavin-Containing), EC 1.4.3.21, 1.4.3.4, 1.4.3.6
   ammonioacetone + Water + O2 => Hydrogen peroxide + methylglyoxal + Ammonium  (cytosol)
   Genes: ACINNAV113_RS13450

2. aspartate kinase, irreversible
   L-aspartate + ATP => 4-Phospho-L-aspartate + ADP  (cytosol)
   Genes: 903920.3.750.peg

3. aspartate-semialdehyde dehydrogenase, EC 1.2.1.11
   L-Aspartate 4-semialdehyde + Nicotinamide adenine dinucleotide phosphate + hydrogenphosphate <=> 4-Phospho-L-aspartate + proton + Nicotinamide adenine dinucleotide phosphate - reduced  (cytosol)
   Genes: 903920.3.335_2.peg

4. choline dehydrogenase, EC 1.1.1.-, 1.1.1.1
   Choline + Nicotinamide adenine dinucleotide => betaine aldehyde + proton + Nicotinamide adenine dinucleotide - reduced  (cytosol)
   Genes: ACINNAV113_RS11615

5. betaine-aldehyde dehydrogenase, EC 1.2.1.8
   betaine aldehyde + Water + Nicotinamide adenine dinucleotide => glycine betaine + 2 proton + Nicotinamide adenine dinucleotide - reduced  (cytosol)
   Genes: ACINNAV113_RS11610

6. betaine-aldehyde dehydrogenase, EC 1.2.1.8
   betaine aldehyde + Water + Nicotinamide adenine dinucleotide phosphate => glycine betaine + 2 proton + Nicotinamide adenine dinucleotide phosphate - reduced  (cytosol)
   Genes: ACINNAV113_RS11610

7. pro-D[c]:oxygen oxidoreductase (deaminating), EC 1.4.3.3
   O2 + D-proline => 1-pyrroline-2-carboxylate + Hydrogen peroxide + proton  (cytosol)
   Genes: ACINNAV113_RS14585

8. glycerate dehydrogenase, EC 1.1.1.29
   proton + 3-hydroxypyruvate + Nicotinamide adenine dinucleotide - reduced <=> D-glycerate + Nicotinamide adenine dinucleotide  (cytosol)
   Genes: ACINNAV113_RS15600

9. Glycerate dehydrogenase (NADP), EC 1.1.1.79, 1.1.1.81
   proton + 3-hydroxypyruvate + Nicotinamide adenine dinucleotide phosphate - reduced <=> D-glycerate + Nicotinamide adenine dinucleotide phosphate  (cytosol)
   Genes: ACINNAV113_RS15600

10. homoserine dehydrogenase (NADH), EC 1.1.1.3
   L-homoserine + Nicotinamide adenine dinucleotide <=> L-Aspartate 4-semialdehyde + proton + Nicotinamide adenine dinucleotide - reduced  (cytosol)
   Genes: 903920.3.2420.peg or 903920.3.3355.peg

11. homoserine dehydrogenase (NADPH), EC 1.1.1.3
   L-homoserine + Nicotinamide adenine dinucleotide phosphate <=> L-Aspartate 4-semialdehyde + proton + Nicotinamide adenine dinucleotide phosphate - reduced  (cytosol)
   Genes: 903920.3.2420.peg or 903920.3.3355.peg

12. homoserine kinase, EC 2.7.1.39
   ATP + L-homoserine => ADP + proton + O-phosphonato-L-homoserine(2-)  (cytosol)
   Genes: 903920.3.2742_6.peg

13. Threonine Synthase, EC 4.2.3.1
   Water + O-phosphonato-L-homoserine(2-) => hydrogenphosphate + L-threonine  (cytosol)
   Genes: 903920.3.3354.peg

14. L-Threonine Deaminase, EC 4.3.1.19
   L-threonine => 2-Oxobutanoate + Ammonium  (cytosol)
   Genes: 903920.3.3488_3.peg or 903920.3.3729_2.peg or 903920.3.3730_2.peg or 903920.3.906_2.peg

15. 3-Phospho-D-glycerateNAD+ 2-oxidoreductase, EC 1.1.1.95
   3-Phospho-D-glycerate + Nicotinamide adenine dinucleotide <=> 3-phosphonatooxypyruvate(3-) + proton + Nicotinamide adenine dinucleotide - reduced  (cytosol)
   Genes: 903920.3.1635.peg

16. Phosphoserine Transaminase, EC 2.6.1.52
   3-phosphonatooxypyruvate(3-) + L-glutamate => 2-Oxoglutarate + O-Phospho-L-serine  (cytosol)
   Genes: 903920.3.3191_2.peg

17. Phosphoserine Phosphatase (L-Serine), EC 3.1.3.3
   Water + O-Phospho-L-serine => hydrogenphosphate + L-serine  (cytosol)
   Genes: 903920.3.2541_4.peg or 903920.3.2888_4.peg or 903920.3.3104_4.peg or 903920.3.318_4.peg or 903920.3.3417_4.peg

18. Glycine Hydroxymethyltransferase, Reversible, EC 2.1.2.1
   L-serine + 5,6,7,8-Tetrahydrofolate <=> Glycine + Water + 5,10-Methylenetetrahydrofolate  (cytosol)
   Genes: 903920.3.2175.peg

19. glycine-cleavage complex, EC 1.4.4.2
   Glycine + proton + Lipoylprotein => S-Aminomethyldihydrolipoylprotein + Carbon dioxide  (cytosol)
   Genes: ACINNAV113_RS17285 or ACINNAV113_RS10210

20. glycine cleavage complex, EC 2.1.2.10
   S-Aminomethyldihydrolipoylprotein + 5,6,7,8-Tetrahydrofolate => Dihydrolipolprotein + 5,10-Methylenetetrahydrofolate + Ammonium  (cytosol)
   Genes: ACINNAV113_RS07935 and unknown gene

21. glycine-cleavage complex, EC 1.8.1.4
   Dihydrolipolprotein + Nicotinamide adenine dinucleotide => proton + Lipoylprotein + Nicotinamide adenine dinucleotide - reduced  (cytosol)
   Genes: ACINNAV113_RS14460 or ((ACINNAV113_RS10210 or ACINNAV113_RS17285) and ACINNAV113_RS07935) or (ACINNAV113_RS07935 and unknown genes

22. d_Serine deaminase, EC 4.3.1.18
   D-serine => Ammonium + Pyruvate  (cytosol)
   Genes: ACINNAV113_RS11380

Subsystem: Glycine, serine, alanine, and threonine metabolism